Terpenoid backbone biosynthesis in Eggerthella lenta
Subsystem of Eggerthella lenta A2 (maitevs/proyecto_redes), a genome-scale metabolic model of Eggerthella lenta. It holds 8 reactions and 10 genes.
The model file names no subsystems; reactions are grouped by the subsystem or pathway that their identifiers have in BiGG, VMH, KEGG or MetaCyc, so a group may be only a fragment of its pathway.

reaction | equation | compartment | EC | gene rule | PMID
DMPPS2r: 4-hydroxy-3-methylbut-2-enyl diphosphate reductase (NADP), reversible | 2 H+ + NADPH + 1-hydroxy-2-methyl-2-(E)-butenyl 4-diphosphate ⇌ H2O + NADP+ + Dimethylallyl diphosphate | cytosol | - | Eggerthella_lenta_A2_CDS_1259_CDS or Eggerthella_lenta_A2_CDS_1259 | -
LCNGDMAT: Dimethylallyl-diphosphate:leachianone-G 2-dimethylallyltransferase | Dimethylallyl diphosphate + Leachianone G ⇌ Diphosphate + Sophoraflavanone G + H+ | cytosol | - | Eggerthella_lenta_A2_CDS_1505_CDS or Eggerthella_lenta_A2_CDS_1505 | -
NGNDMAT: Dimethylallyl-diphosphate:naringenin 8-dimethylallyltransferase | Dimethylallyl diphosphate + Naringenin ⇌ Diphosphate + Flavaprenin + H+ | cytosol | - | Eggerthella_lenta_A2_CDS_1483_CDS or Eggerthella_lenta_A2_CDS_1483 | -
DXPRIr: 1-deoxy-D-xylulose reductoisomerase, reversible | 1-deoxy-D-xylulose 5-phosphate + H+ + NADPH ⇌ 2-C-methyl-D-erythritol 4-phosphate + NADP+ | cytosol | - | Eggerthella_lenta_A2_CDS_2645 or Eggerthella_lenta_A2_CDS_2645_CDS | -
IPDPS2: Isopentenyl-diphosphateNAD(P)+ oxidoreductase | H+ + 1-hydroxy-2-methyl-2-(E)-butenyl 4-diphosphate + NADPH → H2O + Isopentenyl diphosphate + NADP+ | cytosol | - | Eggerthella_lenta_A2_CDS_1259_CDS or Eggerthella_lenta_A2_CDS_1259 | -
GGTT: Geranylgeranyltranstransferase | 2-trans,6-trans,10-trans-geranylgeranyl diphosphate(3-) + Isopentenyl diphosphate → All-trans-Pentaprenyl diphosphate + Diphosphate | cytosol | 2.5.1.81 | Eggerthella_lenta_A2_CDS_820_CDS or Eggerthella_lenta_A2_CDS_820 | -
PPTT: Trans-pentaprenyltranstransferase | Isopentenyl diphosphate + All-trans-Pentaprenyl diphosphate → Diphosphate + All-trans-Hexaprenyl diphosphate + H+ | cytosol | 2.5.1.- | Eggerthella_lenta_A2_CDS_820 or Eggerthella_lenta_A2_CDS_820_CDS | -
HETT: All-trans-Heptaprenyltransferase | All-trans-Heptaprenyl diphosphate + Isopentenyl diphosphate → All-trans-Octaprenyl diphosphate + Diphosphate | cytosol | - | - | -